AGORA2 Escherichia coli RN587 1: Tryptophan metabolism
Organism: Escherichia coli RN587 1
11 reactions and 13 genes.

- 2 Acetyl-CoA <-> Acetoacetyl-CoA + Coenzyme A in the cytosol. Acetyl Coenzyme A C-Acetyltransferase (EC 2.3.1.9), encoded by (ECRN5871_RS13700 or ECRN5871_RS06390 or ECRN5871_RS05835) or (ECRN5871_RS08815 or ECRN5871_RS05835 or ECRN5871_RS06390 or ECRN5871_RS13700).
- chorismate + L-glutamine -> anthranilate + L-glutamate + proton + Pyruvate in the cytosol. anthranilate synthase (EC 4.1.3.27), encoded by 670899.3.4266_2_5.peg or 670899.3.4267_1.peg.
- anthranilate + 5-Phospho-alpha-D-ribose 1-diphosphate -> Diphosphate + N-(5-Phospho-D-ribosyl)anthranilate in the cytosol. anthranilate phosphoribosyltransferase (EC 2.4.2.18), encoded by 670899.3.4266_2_5.peg.
- N-(5-Phospho-D-ribosyl)anthranilate <-> 1-(2-Carboxyphenylamino)-1-deoxy-D-ribulose 5-phosphate in the cytosol. phosphoribosylanthranilate isomerase (EC 5.3.1.24), encoded by 670899.3.4265_9_6.peg.
- 1-(2-Carboxyphenylamino)-1-deoxy-D-ribulose 5-phosphate + proton -> C-(3-Indolyl)-glycerol 3-phosphate + Carbon dioxide + Water in the cytosol. indole-3-glycerol-phosphate synthase (EC 4.1.1.48), encoded by 670899.3.4265_9_6.peg.
- C-(3-Indolyl)-glycerol 3-phosphate + L-serine -> Glyceraldehyde 3-phosphate + Water + L-tryptophan in the cytosol. tryptophan synthase (indoleglycerol phosphate) (EC 4.2.1.20), encoded by 670899.3.4263_10.peg or 670899.3.4264_11.peg.
- C-(3-Indolyl)-glycerol 3-phosphate <-> Glyceraldehyde 3-phosphate + Indole in the cytosol. (1S,2R)-1-C-(indol-3-yl)glycerol 3-phosphate (EC 4.2.1.20), encoded by ECRN5871_RS03535 and ECRN5871_RS03530.
- Indole + L-serine -> Water + L-tryptophan in the cytosol. tryptophan synthase (indole) (EC 4.2.1.122, 4.2.1.20), encoded by ECRN5871_RS03535 and ECRN5871_RS03530.
- O2 + L-tryptophan -> Carbon dioxide + Water + Indole-3-acetamide in the cytosol. Tryptophan 2-monooxygenase (EC 1.13.12.3), no gene assigned.
- Water + L-tryptophan -> Indole + Ammonium + Pyruvate in the cytosol. Tryptophanase (L-tryptophan) irreversible, no gene assigned.
- chorismate + Ammonium -> anthranilate + Water + proton + Pyruvate in the cytosol. anthranilate synthase 2 (EC 4.1.3.27), encoded by ECRN5871_RS03520 and ECRN5871_RS03515.

Genes: ECRN5871_RS13700, ECRN5871_RS06390, ECRN5871_RS05835, ECRN5871_RS08815, 670899.3.4266_2_5.peg, 670899.3.4267_1.peg, ECRN5871_RS03520, ECRN5871_RS03515, 670899.3.4265_9_6.peg, 670899.3.4263_10.peg, 670899.3.4264_11.peg, ECRN5871_RS03535, ECRN5871_RS03530